Valine, leucine and isoleucine degradation in Carnobacterium maltaromaticum
Subsystem of 2751.0 (lanl/friendlyNets), a genome-scale metabolic model of Carnobacterium maltaromaticum. It holds 4 reactions and 2 genes.
The model file names no subsystems; reactions are grouped by the subsystem or pathway that their identifiers have in BiGG, VMH, KEGG or MetaCyc, so a group may be only a fragment of its pathway.

reaction | equation | compartment | EC | gene rule | PMID
rxn01575_c0: L-Isoleucine:2-oxoglutarate aminotransferase | L-Isoleucine + 2-Oxoglutarate <=> 3MOP + L-Glutamate | cytosol | 2.6.1.42 | WP_157456264.1 | -
rxn00903_c0: L-Valine:2-oxoglutarate aminotransferase | L-Valine + 2-Oxoglutarate <=> L-Glutamate + 3-Methyl-2-oxobutanoate | cytosol | 2.6.1.42, 2.6.1.6 | WP_157456264.1 | -
rxn00806_c0: L-Leucine:2-oxoglutarate aminotransferase | 2-Oxoglutarate + L-Leucine <=> 4MOP + L-Glutamate | cytosol | 2.6.1.42, 2.6.1.6, 2.6.1.67 | WP_157456264.1 | -
rxn00676_c0: acetyl-CoA:propanoyl-CoA 2-C-acetyltransferase | Acetyl-CoA + Propionyl-CoA <=> 2-Methylacetoacetyl-CoA + CoA | cytosol | 2.3.1.16, 2.3.1.9 | WP_157456072.1 | -

Genes: WP_157456264.1, WP_157456072.1